Organism: Homo sapiens
Category: Metabolic

## Summary
A triglyceride (TG, triacylglycerol, TAG, or triacylglyceride) is an ester derived from glycerol and three fatty acids. Triglycerides are the main constituents of body fat in humans and other animals, as well as vegetable fat. They are also present in the blood to enable the bidirectional transference of adipose fat and blood glucose from the liver, and are a major component of human skin oils. (Wikipedia) De novo biosynthesis of triglycerides is also known as the phosphatidic acid pathway, and it is mainly associated with the liver and adipose tissue. All membrane-localized enzymes are coloured dark green in the image. First, dihydroxyacetone phosphate (or glycerone phosphate) from glycolysis is used by the cytosolic enzyme glycerol-3-phosphate dehydrogenase [NAD(+)] to synthesize sn-glycerol 3-phosphate. Second, the mitochondrial outer membrane enzyme glycerol-3-phosphate acyltransferase esterifies an acyl-group to the sn-1 position of sn-glycerol 3-phosphate to form 1-acyl-sn-glycerol 3-phosphate (lysophosphatidic acid or LPA). The next three steps are localized to the endoplasmic reticulum membrane. The enzyme 1-acyl-sn-glycerol-3-phosphate acyltransferase converts LPA into phosphatidic acid (1,2-diacyl-sn-glycerol 3-phosphate) by esterifying an acyl-group to the sn-2 position of the glycerol backbone. Next, magnesium-dependent phosphatidate phosphatase catalyzes the conversion of phosphatidic acid into diacylglycerol. Last, the enzyme diacylglycerol O-acyltransferase synthesizes triacylglycerol from diacylglycerol and a fatty acyl-CoA.

## Proteins
Glycerol-3-phosphate acyltransferase 1, mitochondrial (GPAM, Q9HCL2); Glycerol-3-phosphate dehydrogenase [NAD(+)], cytoplasmic (GPD1, P21695); 1-acyl-sn-glycerol-3-phosphate acyltransferase alpha (AGPAT1, Q99943); Diacylglycerol O-acyltransferase 1 (DGAT1, O75907); Phosphatidate phosphatase LPIN1 (LPIN1, Q14693)

## Metabolites
Anteisopentacosanoyl-CoA; Coenzyme A; DG(i-20:0/i-21:0/0:0); Dihydroxyacetone phosphate; Glycerol 3-phosphate; Hydrogen Ion; Isoeicosanoyl-CoA; Isoheneicosanoyl-CoA; LPA(i-20:0/0:0); NAD; NADH; PA(i-20:0/i-21:0); Phosphate; TG(i-20:0/i-21:0/a-25:0); Water

## Reactions
1. NADH + Dihydroxyacetone phosphate + Hydrogen Ion => NAD + Glycerol 3-phosphate; catalysed by Glycerol-3-phosphate dehydrogenase [NAD(+)], cytoplasmic (GPD1)
2. Isoeicosanoyl-CoA + Glycerol 3-phosphate => Coenzyme A + LPA(i-20:0/0:0); catalysed by Glycerol-3-phosphate acyltransferase 1, mitochondrial (GPAM)
3. LPA(i-20:0/0:0) + Isoheneicosanoyl-CoA => Coenzyme A + PA(i-20:0/i-21:0); catalysed by 1-acyl-sn-glycerol-3-phosphate acyltransferase alpha (AGPAT1)
4. PA(i-20:0/i-21:0) + Water => DG(i-20:0/i-21:0/0:0) + Phosphate; catalysed by Phosphatidate phosphatase LPIN1 (LPIN1)
5. Anteisopentacosanoyl-CoA + DG(i-20:0/i-21:0/0:0) => Coenzyme A + TG(i-20:0/i-21:0/a-25:0); catalysed by Diacylglycerol O-acyltransferase 1 (DGAT1)

## Linked pathways
Glycolysis via Dihydroxyacetone phosphate

## References
PMID 18238778, PMID 21873652, PMID 16214399, PMID 8944226, PMID 24549054, PMID 7772607, PMID 14702039, PMID 17974005

Pathway: De Novo Triacylglycerol Biosynthesis TG(i-20:0/i-21:0/a-25:0) (SMP0040638, PW041542)